488.146 (emmamglass/PATHGENN): Tryptophan metabolism
Organism: Neisseria mucosa
8 reactions and 10 genes.
The model file names no subsystems; reactions are grouped by the subsystem or pathway that their identifiers have in BiGG, VMH, KEGG or MetaCyc, so a group may be only a fragment of its pathway.
Identifiers like mart:BTR34_07375 are KEGG genes, often of other species, which seem to stand in for this genome's matching genes.

1. 3-Hydroxyanthranilate:oxygen 3,4-oxidoreductase (decyclizing), EC 1.13.11.6
   3-Hydroxyanthranilate + O2 -> 2-Amino-3-carboxymuconate semialdehyde  (cytosol)
   Genes: mart:BTR34_07375

2. 3-Indoleacetonitrile aminohydrolase, EC 3.5.5.1
   3-Indoleacetonitrile + 2 H2O <-> Indoleacetate + NH3  (cytosol)
   Genes: pse:NH8B_1273

3. Indole-3-acetaldehyde:NAD+ oxidoreductase, EC 1.2.1.3
   Indoleacetaldehyde + H2O + NAD <-> NADH + 2 H+ + Indoleacetate  (cytosol)
   Genes: nsf:FAH66_01885

4. Indole Acetamide Hydrolase, EC 3.5.1.4
   Indole-3-acetamide + H2O -> NH3 + Indoleacetate  (cytosol)
   Genes: vei:Veis_0353 or nfv:FAH67_07935 or lagg:B0E33_10030

5. 5-Hydroxyindoleacetaldehyde:NAD+ oxidoreductase, EC 1.2.1.3
   5-Hydroxyindoleacetaldehyde + H2O + NAD <-> 5-Hydroxyindoleacetate + NADH + 2 H+  (cytosol)
   Genes: nsf:FAH66_01885

6. Hydorogen-peroxide:hydrogen-peroxide oxidoreductase, EC 1.11.1.21, 1.11.1.6
   4 O2 + 2 3-Hydroxyanthranilate -> 2 O2- + Cinnavalininate + 2 H2O2 + 2 H+  (cytosol)
   Genes: nms:NMBM01240355_0222

7. 2-Oxoadipate Dehydrogenase Complex, EC 1.2.4.2, 1.8.1.4, 2.3.1.61
   NAD + CoA + 2-Oxoadipate <-> Glutaryl-CoA + NADH + CO2  (cytosol)
   Genes: nsf:FAH66_01230

8. 2-Aminomuconate Aminohydrolase, EC 3.5.99.5
   o-Aminomuconate + H2O -> NH3 + 4-Oxalocrotonate  (cytosol)
   Genes: foh:FORMA_06680 or lug:FPZ22_13385